One subsystem of Model Exported from COBRA Toolbox (hongzhonglu/yeast_GEM_multi_omics_analysis), a genome-scale metabolic model of Saccharomyces cerevisiae S288C: 28 reactions and 4 genes.

1. 1D-myo-inositol 1-phosphate transport
   1D-myo-inositol 1-phosphate (s_0127) <=> 1D-myo-inositol 1-phosphate (s_0126)  (cytoplasm)

2. ADP transport
   ADP (s_0394) <=> ADP (s_0395)  (cytoplasm)

3. ATP transport
   ATP (s_0434) <=> ATP (s_0435)  (cytoplasm)

4. CO2 transport
   CO2 (s_0456) <=> CO2 (s_0457)  (cytoplasm)

5. coenzyme A transport
   CoA (s_0529) <=> CoA (s_0530)  (cytoplasm)

6. dolichol phosphate transport
   dolichyl phosphate (s_0645) <=> dolichyl phosphate (s_0646)  (cytoplasm)

7. ergosta-5,6,22,24,(28)-tetraen-3beta-ol transport
   ergosta-5,7,22,24(28)-tetraen-3beta-ol (s_0662) <=> ergosta-5,7,22,24(28)-tetraen-3beta-ol (s_0663)  (cytoplasm)

8. ergosterol transport
   ergosterol (s_0667) <=> ergosterol (s_0666)  (cytoplasm)

9. H+ diffusion
   H+ (s_0794) <=> H+ (s_0795)  (cytoplasm)

10. hexacosanoyl-CoA transport
   hexacosanoyl-CoA (s_0816) <=> hexacosanoyl-CoA (s_0817)  (cytoplasm)

11. mannan transport
   mannan (s_1107) <=> mannan (s_1108)  (cytoplasm)

12. NADP(+) transport
   NADP(+) (s_1207) <=> NADP(+) (s_1208)  (cytoplasm)

13. NADPH transport
   NADPH (s_1212) <=> NADPH (s_1213)  (cytoplasm)

14. O2 transport
   oxygen (s_1275) <=> oxygen (s_1276)  (cytoplasm)

15. palmitoyl-CoA transport
   palmitoyl-CoA (s_1302) <=> palmitoyl-CoA (s_1303)  (cytoplasm)

16. squalene transport
   squalene (s_1447) <=> squalene (s_1448)  (cytoplasm)

17. squalene-2,3-epoxide transport
   (S)-2,3-epoxysqualene (s_0038) <=> (S)-2,3-epoxysqualene (s_0037)  (cytoplasm)

18. tetracosanoyl-CoA transport
   tetracosanoyl-CoA (s_1479) <=> tetracosanoyl-CoA (s_1480)  (cytoplasm)

19. water diffusion
   H2O (s_0803) <=> H2O (s_0804)  (cytoplasm)
   Genes: AQY2 or AQY1

20. long-chain base transport
   long-chain base backbone (s_3726) => long-chain base backbone (s_3727)  (cytoplasm)
   Note: pseudo-reaction part of the SLIMEr formalism (PR #112); units in mg/gDWh

21. long-chain base phosphate transport
   long-chain base phosphate backbone (s_3728) => long-chain base phosphate backbone (s_3729)  (cytoplasm)
   Note: pseudo-reaction part of the SLIMEr formalism (PR #112); units in mg/gDWh

22. Manganese-transporting ATPase 1 (EC 3.6.3.-)
   ATP + H2O + Mn(2+) <=> ADP + H+ + phosphate + Mn(2+)  (cytoplasm)
   Genes: SPF1
   Note: added after new annotation (PR #142)

23. Putative sulfate transporter YPR003C
   sulphate (s_1467) <=> sulphate (s_4016)  (cytoplasm)
   Genes: YPR003C
   Note: added after new annotation (PR #142)

24. acetate transport
   acetate (s_0362) <=> acetate (s_0363)  (cytoplasm)

25. O-phosphoethanolamine transport
   H+ (s_0794) + O-phosphoethanolamine (s_1239) <=> H+ (s_0795) + O-phosphoethanolamine (s_1240)  (cytoplasm)

26. UMP transport
   UMP (s_1545) <=> UMP (s_3781)  (cytoplasm)

27. glutathione transport
   glutathione (s_0750) <=> glutathione (s_3831)  (cytoplasm)

28. UDP-D-glucose transport
   UDP-D-glucose (s_1543) <=> UDP-D-glucose (s_4015)  (cytoplasm)

Subsystem: Transport [c, er]